Oxidative Phosphorylation in an organism or community that the file does not name
Subsystem of P2_D9 (Mvgnu/glyclact), a genome-scale metabolic model of an organism or community that the file does not name. It holds 18 reactions and 18 genes.
The model file names no subsystems; reactions are grouped by the subsystem or pathway that their identifiers have in BiGG, VMH, KEGG or MetaCyc, so a group may be only a fragment of its pathway.

reaction | equation | compartment | EC | gene rule | PMID
Calcium transport via ABC system | ATP [cytosol] + Calcium [extracellular space] + H2O [cytosol] => ADP [cytosol] + Calcium [cytosol] + H+ [cytosol] + Phosphate [cytosol] | several | 3.6.3.8 | EIOIGFPH_04190 | -
L-Lactate dehydrogenase (ubiquinone) | L-Lactate + Ubiquinone-8 => Pyruvate + Ubiquinol-8 | cytosol | 1.1.2.3 | EIOIGFPH_03370 and EIOIGFPH_03371 and EIOIGFPH_03372 | -
NADH dehydrogenase (ubiquinone-8 ) | H+ + NADH + Ubiquinone-8 => NAD+ + Ubiquinol-8 | cytosol | - | EIOIGFPH_01591 | -
NADH dehydrogenase (demethylmenaquinone-8 & 0 protons) | 2-Demethylmenaquinone 8 + H+ + NADH => 2-Demethylmenaquinol 8 + NAD+ | cytosol | - | EIOIGFPH_01591 | -
NADPH Quinone Reductase (Ubiquinone-8) | H+ + NADPH + Ubiquinone-8 => NADP+ + Ubiquinol-8 | cytosol | - | EIOIGFPH_04471 | -
NAD transhydrogenase | NAD+ + NADPH => NADH + NADP+ | cytosol | 1.6.1.1, 1.6.1.2, 1.6.1.3 | EIOIGFPH_01652 | -
Nitrate reductase (Ubiquinol-8) (periplasm) | 2 H+ [cytosol] + Nitrate [cytosol] + Ubiquinol-8 [cytosol] => H2O [cytosol] + 2 H+ [periplasm] + Nitrite [cytosol] + Ubiquinone-8 [cytosol] | several | - | - | -
Nitrite Reductase (NADH) | 5 H+ + 3 NADH + Nitrite => 2 H2O + 3 NAD+ + Ammonium | cytosol | 1.7.1.15, 1.7.1.4 | EIOIGFPH_04218 | -
Quinol monooxygenase (Ubiquinol-8) | 2 O2 + Ubiquinol-8 => 2 H+ + 2 Superoxide anion + Ubiquinone-8 | cytosol | - | - | -
Succinate dehyrdogenase | FADH2 + Ubiquinone-8 => FAD + Ubiquinol-8 | cytosol | - | EIOIGFPH_00035 | -
Thioredoxin reductase (NADPH) | H+ + NADPH + Oxidized thioredoxin => NADP+ + Reduced thioredoxin | cytosol | 1.6.4.5, 1.8.1.9 | EIOIGFPH_00463 or EIOIGFPH_01315 or EIOIGFPH_01528 or EIOIGFPH_01652 or EIOIGFPH_01668 or EIOIGFPH_02053 or EIOIGFPH_02882 or EIOIGFPH_03236 or EIOIGFPH_04158 or EIOIGFPH_04178 or (EIOIGFPH_01528 and EIOIGFPH_04158) or (EIOIGFPH_01668 and EIOIGFPH_04158) or (EIOIGFPH_03236 and EIOIGFPH_04158) | -
Crotonobetainyl-CoA: carnitine CoA transferase | L-Carnitine + Crotonobetainyl-CoA <=> L-Carnitinyl-CoA + Crotonobetaine | cytosol | 2.8.3.21 | - | -
Carnityl-CoA dehydratse | L-Carnitinyl-CoA <=> Crotonobetainyl-CoA + H2O | cytosol | 4.2.1.149 | - | -
L-Lactate dehydrogenase (menaquinone) | L-Lactate + Menaquinone 8 => Menaquinol 8 + Pyruvate | cytosol | 1.1.2.3 | EIOIGFPH_03370 and EIOIGFPH_03371 and EIOIGFPH_03372 | -
Tetrathionate Dehydrogenase menaquinone 8  periplasm | Menaquinol 8 [cytosol] + Tetrathionate [periplasm] => 2 H+ [periplasm] + Menaquinone 8 [cytosol] + 2 Thiosulfate [periplasm] | several | - | - | -
NADH dehydrogenase (menaquinone-8 & 0 protons) | H+ + Menaquinone 8 + NADH => Menaquinol 8 + NAD+ | cytosol | - | EIOIGFPH_01591 | -
Trithionate Reductase | Menaquinol 8 [cytosol] + Trithionate [periplasm] => 4 H+ [cytosol] + Menaquinone 8 [cytosol] + Sulfite [periplasm] + Thiosulfate [periplasm] | several | - | - | -
NADPH Quinone Reductase (Menaquinone-8) | H+ + Menaquinone 8 + NADPH => Menaquinol 8 + NADP+ | cytosol | - | EIOIGFPH_01591 | -

Genes: EIOIGFPH_04190, EIOIGFPH_03370, EIOIGFPH_03371, EIOIGFPH_03372, EIOIGFPH_01591, EIOIGFPH_04471, EIOIGFPH_01652, EIOIGFPH_04218, EIOIGFPH_00035, EIOIGFPH_00463, EIOIGFPH_01315, EIOIGFPH_01528, EIOIGFPH_01668, EIOIGFPH_02053, EIOIGFPH_02882, EIOIGFPH_03236, EIOIGFPH_04158, EIOIGFPH_04178